Pathway: Sulfur cycle - Paraconexibacter antarcticus
KEGG pathway parn01320
Organism: Paraconexibacter antarcticus (Prokaryotes > Bacteria > Actinomycetota > Paraconexibacter)
Projected from a reference pathway through KEGG orthologs, so not all of it need apply to this organism.
Class: Pathway map

Reactions
- Sulfate => Adenylyl sulfate. ATP + Sulfate <=> Diphosphate + Adenylyl sulfate (R00529, EC 2.7.7.4). Catalysed by sulfate adenylyltransferase subunit 1: NBH00_01950; sulfate adenylyltransferase subunit 2: cysD (NBH00_01955).
- 3'-Phosphoadenylyl sulfate => Sulfite. Thioredoxin + 3'-Phosphoadenylyl sulfate <=> Thioredoxin disulfide + Sulfite + Adenosine 3',5'-bisphosphate (R02021, EC 1.8.4.8). Catalysed by phosphoadenosine phosphosulfate reductase: NBH00_01965.
- Hydrogen sulfide => L-Cysteine. O-Acetyl-L-serine + Hydrogen sulfide <=> L-Cysteine + Acetate (R00897, EC 2.5.1.47). Catalysed by cysteine synthase: cysK (NBH00_16575).

Modules complete in this genome
- Cysteine biosynthesis, serine => cysteine (M00021)
